Ribosome - Ralstonia pseudosolanacearum RS 476
KEGG pathway rpu03010
Organism: Ralstonia pseudosolanacearum RS 476 (Prokaryotes > Bacteria > Betaproteobacteria > Ralstonia)
Genes are placed on KEGG's reference pathway by orthology. The organism may not use every step.
Only part of this genome's gene assignments is listed here.
Class: Genetic Information Processing > Translation

[Genes]
  rrf (CDC45_07395): 5S ribosomal RNA [K01985]
  rplK (CDC45_15485): large subunit ribosomal protein L11 [K02867]
  CDC45_15355: 50S ribosomal protein L16 [K02878]
  CDC45_15375: 50S ribosomal protein L2 [K02886]
  rplU (CDC45_14365): large subunit ribosomal protein L21 [K02888]
  CDC45_15380: 50S ribosomal protein L23 [K02892]
  CDC45_15390: 50S ribosomal protein L3 [K02906]
  CDC45_05355: 50S ribosomal protein L32 [K02911]
  rpmG (CDC45_12455): large subunit ribosomal protein L33 [K02913]
  rpmH (CDC45_00005): large subunit ribosomal protein L34 [K02914]
  CDC45_15280: 50S ribosomal protein L36 [K02919]
  CDC45_15330: 50S ribosomal protein L5 [K02931]
  CDC45_04670: 30S ribosomal protein S1 [K02945]
  CDC45_15270: 30S ribosomal protein S11 [K02948]
  rpsR (CDC45_06750): small subunit ribosomal protein S18 [K02963]
  rpsB (CDC45_07230): small subunit ribosomal protein S2 [K02967]
  rpsU (CDC45_00040): small subunit ribosomal protein S21 [K02970]
  rpsH (CDC45_15320): small subunit ribosomal protein S8 [K02994]
